# Nucleotide excision repair - Limnohabitans sp. DCL3
KEGG pathway lik03420
Organism: Limnohabitans sp. DCL3 (Prokaryotes > Bacteria > Betaproteobacteria > Limnohabitans)
Genes are placed on KEGG's reference pathway by orthology. The organism may not use every step.
Only part of this genome's gene assignments is listed here.
Class: Genetic Information Processing > Replication and repair

[Genes]
- uvrB (ACHEXK_08820): excinuclease ABC subunit B [K03702]
